Alternate Carbon, Levulinate Metabolism in Pseudomonas putida KT2440
Subsystem of iJN1463_naringeninB12 (ivanmm25/FLYCOP_tools), a genome-scale metabolic model of Pseudomonas putida KT2440. It holds 8 reactions and 5 genes.
The model file names no subsystems; reactions are grouped by the subsystem or pathway that their identifiers have in BiGG, VMH, KEGG or MetaCyc, so a group may be only a fragment of its pathway.

- ATP + CoA + 4 Hydroxypentanoate -> AMP + Diphosphate + 4 Hydroxypentanoyl CoA in the cytosol. 4 Hydroxypentanoate CoA ligase, encoded by PP_2795.
- ATP + 4 Hydroxypentanoyl CoA -> ADP + H+ + 4 Phosphooxypentanoyl CoA in the cytosol. 4 Hydroxypentanoyl CoA kinase, encoded by PP_2791 and PP_2792.
- 4 Phosphooxypentanoyl CoA -> Phosphate + 3 Pentenoyl CoA in the cytosol. 4 (Phosphooxy pentanoyl CoA mutase, encoded by PP_2793.
- 3 Pentenoyl CoA <-> 2 Pentenoyl CoA in the cytosol. 4 (Phosphooxy pentanoyl CoA mutase, encoded by PP_2793.
- H2O + 2 Pentenoyl CoA -> 3-Hydroxypentoyl-CoA in the cytosol. 4 (Phosphooxy pentanoyl CoA mutase, encoded by PP_2793.
- ATP + CoA + 4 Oxopentanoate -> AMP + Diphosphate + 4 Oxopentanoyl CoA in the cytosol. Levulinate CoA ligase, encoded by PP_2795.
- H+ + NADH + 4 Oxopentanoyl CoA -> NAD+ + 4 Hydroxypentanoyl CoA in the cytosol. 4 Oxopentanoyl CoA 4 dehydrogenase (NAD), encoded by PP_2794.
- H+ + NADPH + 4 Oxopentanoyl CoA -> NADP+ + 4 Hydroxypentanoyl CoA in the cytosol. 4 Oxopentanoyl CoA 4 dehydrogenase (NADP), encoded by PP_2794.